One subsystem of KBase model GCF_001936235.1, a genome-scale metabolic model of Lactobacillus jensenii: 3 reactions and 1 gene.
The model file names no subsystems; reactions are grouped by the subsystem or pathway that their identifiers have in BiGG, VMH, KEGG or MetaCyc, so a group may be only a fragment of its pathway.

- ATP + CoA + hexadecenoate → PPi + AMP + Hexadecenoyl-CoA in the cytosol. fatty-acid--CoA ligase (hexadecenoate), peroxisomal, encoded by BUE77_RS03360.
- ATP + CoA + Palmitate → PPi + AMP + H+ + Palmitoyl-CoA in the cytosol. Palmitate:CoA ligase (AMP-forming) (EC 6.2.1.3), encoded by BUE77_RS03360. KEGG R01280.
- CoA + CO2 + Acetoacetyl-ACP → Acetyl-CoA + Malonyl-acyl-carrierprotein- in the cytosol. FabH (EC 2.3.1.180), no gene assigned.

Subsystem: Fatty acid biosynthesis